One subsystem of NP_bin_35_pep (JianfengLiu1/Biohydrogen_GEMs_iMeta), a genome-scale metabolic model of an organism or community that the file does not name: 4 reactions and 2 genes.
The model file names no subsystems; reactions are grouped by the subsystem or pathway that their identifiers have in BiGG, VMH, KEGG or MetaCyc, so a group may be only a fragment of its pathway.

1. 3-Methyl-2-oxopentanoate:lipoamide oxidoreductase(decarboxylating and acceptor-2-methylpropanoylating), EC 1.2.4.4
   (S)-3-Methyl-2-oxopentanoate + H+ + Lipoamide => S-(2-Methylbutanoyl)-dihydrolipoamide + CO2  (cytosol)
   MetaNetX MNXR94911

2. S-2-methylbutanoyl-CoA enzyme N6-dihydrolipoyllysine
   S-(2-Methylbutanoyl)-dihydrolipoamide + CoA <=> 2-Methylbutanoyl-CoA + Dihydrolipoamide  (cytosol)

3. Glycerol kinase (reversible)
   ATP + Glycerol => ADP + Glycerol 3-phosphate + H+  (cytosol)
   Genes: NP_bin_35_GM001357

4. NAD diphosphatase, peroxisomal
   H2O + NAD+ <=> AMP + NMN + 2 H+  (cytosol)
   Genes: NP_bin_35_GM000788

Subsystem: Lipid Metabolism